Purine metabolism in Pseudobdellovibrio exovorus JSS
Subsystem of KBase model GCF_000348725.1, a genome-scale metabolic model of Pseudobdellovibrio exovorus JSS. It holds 41 reactions and 20 genes.
The model file names no subsystems; reactions are grouped by the subsystem or pathway that their identifiers have in BiGG, VMH, KEGG or MetaCyc, so a group may be only a fragment of its pathway.

- H2O + Guanosine 3',5'-bis(diphosphate) -> PPi + GDP in the cytosol. guanosine-3',5'-bis(diphosphate) 3'-diphosphohydrolase (EC 3.1.7.2), encoded by A11Q_RS07705. KEGG R00336.
- ATP + AMP + H+ <-> 2 ADP in the cytosol. ATP:AMP phosphotransferase (EC 2.7.4.3), encoded by A11Q_RS09510. KEGG R00127.
- H2O + AMP <-> ribose-5-phosphate + Adenine in the cytosol. AMP phosphoribohydrolase (EC 3.2.2.4), encoded by A11Q_RS05205. KEGG R00182.
- PRPP + Adenine -> PPi + AMP + H+ in the cytosol. AMP:diphosphate phospho-D-ribosyltransferase (EC 2.4.2.7, 2.4.2.8), encoded by A11Q_RS03700. KEGG R00190.
- Phosphate + Adenosine <-> Adenine + Ribose 1-phosphate in the cytosol. Adenosine:phosphate alpha-D-ribosyltransferase (EC 2.4.2.1), encoded by A11Q_RS12880. KEGG R01561.
- Phosphate + Deoxyadenosine <-> Adenine + deoxyribose-1-phosphate in the cytosol. Deoxyadenosine:orthophosphate ribosyltransferase (EC 2.4.2.1), encoded by A11Q_RS12880. KEGG R02557.
- Phosphate + Deoxyguanosine <-> Guanine + deoxyribose-1-phosphate in the cytosol. Deoxyguanosine:orthophosphate ribosyltransferase (EC 2.4.2.1, 2.4.2.4), encoded by A11Q_RS12880. KEGG R01969.
- Phosphate + Guanosine <-> Guanine + Ribose 1-phosphate in the cytosol. guanosine:phosphate alpha-D-ribosyltransferase (EC 2.4.2.1, 2.4.2.15), encoded by A11Q_RS12880. KEGG R02147.
- PRPP + Guanine -> PPi + H+ + GMP in the cytosol. GMP:diphosphate 5-phospho-alpha-D-ribosyltransferase (EC 2.4.2.22, 2.4.2.7, 2.4.2.8), encoded by A11Q_RS10250 and A11Q_RS11900. KEGG R01229.
- ATP + H+ + GMP <-> ADP + GDP in the cytosol. ATP:GMP phosphotransferase (EC 2.7.4.8), encoded by A11Q_RS07715. KEGG R00332.
- Phosphate + Inosine <-> HYXN + Ribose 1-phosphate in the cytosol. inosine:phosphate alpha-D-ribosyltransferase (EC 2.4.2.1, 2.4.2.15), encoded by A11Q_RS12880. KEGG R01863.
- PRPP + HYXN -> PPi + H+ + IMP in the cytosol. IMP:diphosphate phospho-D-ribosyltransferase (EC 2.4.2.8), encoded by A11Q_RS10250 and A11Q_RS11900. KEGG R01132.
- GTP + L-Aspartate + IMP -> Phosphate + GDP + 2 H+ + Adenylosuccinate in the cytosol. IMP:L-aspartate ligase (GDP-forming) (EC 6.3.4.4), encoded by A11Q_RS08590. KEGG R01135.
- Adenylosuccinate <-> AMP + Fumarate in the cytosol. N6-(1,2-dicarboxyethyl)AMP AMP-lyase (fumarate-forming) (EC 4.3.2.2), encoded by A11Q_RS06820. KEGG R01083.
- SAICAR <-> H+ + Fumarate + AICAR in the cytosol. 1-(5'-Phosphoribosyl)-5-amino-4-(N-succinocarboxamide)-imidazole AMP-lyase (EC 4.3.2.2), encoded by A11Q_RS06820. KEGG R04559.
- H2O + NAD + IMP <-> NADH + H+ + XMP in the cytosol. IMP:NAD+ oxidoreductase (EC 1.1.1.205), encoded by A11Q_RS06475. KEGG R01130.
- H2O + ATP + L-Glutamine + XMP -> PPi + AMP + L-Glutamate + 3 H+ + GMP in the cytosol. Xanthosine-5'-phosphate:L-glutamine amido-ligase (AMP-forming) (EC 6.3.5.2), encoded by A11Q_RS06480. KEGG R01231.
- Phosphate + Deoxyinosine <-> HYXN + deoxyribose-1-phosphate in the cytosol. Deoxyinosine:orthophosphate ribosyltransferase (EC 2.4.2.1, 2.4.2.4), encoded by A11Q_RS12880. KEGG R02748.
- Phosphate + Xanthosine <-> XAN + Ribose 1-phosphate in the cytosol. Xanthosine:orthophosphate ribosyltransferase (EC 2.4.2.-, 2.4.2.1), encoded by A11Q_RS12880. KEGG R02297.
- PRPP + XAN -> PPi + H+ + XMP in the cytosol. XMP:pyrophosphate phosphoribosyltransferase (EC 2.4.2.22, 2.4.2.8), encoded by A11Q_RS10250 and A11Q_RS11900. KEGG R02142.
- H+ + 5'-Phosphoribosyl-4-carboxy-5-aminoimidazole -> CO2 + AIR in the cytosol. 1-(5-Phospho-D-ribosyl)-5-amino-4-imidazolecarboxylate carboxy-lyase (EC 4.1.1.21), encoded by A11Q_RS08190 or A11Q_RS08190. KEGG R04209.
- 5-Hydroxy-2-oxo-4-ureido-2,5-dihydro-1H-imidazole-5-carboxylate -> CO2 + (R)-Allantoin in the cytosol. rxn04457, no gene assigned. KEGG R06605.
- ATP + GDP <-> ADP + GTP in the cytosol. ATP:GDP phosphotransferase (EC 2.7.4.6), encoded by A11Q_RS12655. KEGG R00330.
- ATP + H+ + dGMP <-> ADP + dGDP in the cytosol. ATP:(d)GMP phosphotransferase (EC 2.7.4.12, 2.7.4.8), encoded by A11Q_RS07715. KEGG R02090.
- ATP + dGDP <-> ADP + dGTP in the cytosol. ATP:dGDP phosphotransferase (EC 2.7.4.6), encoded by A11Q_RS12655. KEGG R01857.
- ATP + IDP <-> ADP + ITP in the cytosol. ATP:IDP phosphotransferase (EC 2.7.4.6), encoded by A11Q_RS12655. KEGG R00722.
- ADP + trdrd -> H2O + dADP + trdox in the cytosol. 2'-Deoxyadenosine 5'-diphosphate:oxidized-thioredoxin 2'-oxidoreductase (EC 1.17.4.1), encoded by A11Q_RS06710 or A11Q_RS06705. KEGG R02017.
- ATP + H+ + dAMP <-> ADP + dADP in the cytosol. ATP:dAMP phosphotransferase (EC 2.7.4.11, 2.7.4.3), encoded by A11Q_RS09510. KEGG R01547.
- ATP + dADP <-> ADP + dATP in the cytosol. ATP:dADP phosphotransferase (EC 2.7.4.6), encoded by A11Q_RS12655. KEGG R01137.
- ATP + GTP <-> AMP + 2 H+ + Guanosine 5'-triphosphate,3'-diphosphate in the cytosol. ATP:GTP 3'-diphosphotransferase (EC 2.7.6.5), encoded by A11Q_RS07705. KEGG R00429.
- ATP -> PPi + H+ + cAMP in the cytosol. ATP diphosphate-lyase (cyclizing; 3',5'-cyclic-AMP-forming) (EC 4.6.1.1), encoded by (A11Q_RS05465 and A11Q_RS11210 and A11Q_RS04500) or (A11Q_RS05465 and A11Q_RS11210 and A11Q_RS04500). KEGG R00089.
- GDP + trdrd -> H2O + dGDP + trdox in the cytosol. 2'-Deoxyguanosine 5'-diphosphate:oxidized-thioredoxin 2'-oxidoreductase (EC 1.17.4.1), encoded by A11Q_RS06710 or A11Q_RS06705. KEGG R02019.
- H2O + H+ + Deoxyadenosine -> NH3 + Deoxyinosine in the cytosol. Deoxyadenosine aminohydrolase (EC 3.5.4.4), encoded by A11Q_RS02430. KEGG R02556.
- H2O + H+ + Adenosine -> NH3 + Inosine in the cytosol. Adenosine aminohydrolase (EC 3.5.4.4), encoded by A11Q_RS02430. KEGG R01560.
- NADH + H+ + Urate -> H2O + NAD + XAN in the cytosol. xanthine:NAD+ oxidoreductase (EC 1.1.1.204, 1.17.1.4), no gene assigned. KEGG R02103.
- H2O + L-Glutamine + PRPP -> PPi + L-Glutamate + H+ + 5-Phosphoribosylamine in the cytosol. 5-phosphoribosylamine:diphosphate phospho-alpha-D-ribosyltransferase (glutamate-amidating) (EC 2.4.2.14), no gene assigned. KEGG R01072.
- ATP + Glycine + 5-Phosphoribosylamine -> ADP + Phosphate + H+ + GAR in the cytosol. 5-Phospho-D-ribosylamine:glycine ligase (ADP-forming) (EC 6.3.4.13), no gene assigned. KEGG R04144.
- 10-Formyltetrahydrofolate + GAR -> H+ + Tetrahydrofolate + N-Formyl-GAR in the cytosol. 10-Formyltetrahydrofolate:5'-phosphoribosylglycinamide formyltransferase (EC 2.1.2.2), no gene assigned. KEGG R04325.
- H2O + ATP + L-Glutamine + N-Formyl-GAR -> ADP + Phosphate + L-Glutamate + H+ + 5'-Phosphoribosylformylglycinamidine in the cytosol. 5'-Phosphoribosylformylglycinamide:L-glutamine amido-ligase (ADP-forming) (EC 6.3.5.3), no gene assigned. KEGG R04463.
- ATP + 5'-Phosphoribosylformylglycinamidine -> ADP + Phosphate + H+ + AIR in the cytosol. 2-(Formamido)-N1-(5-phosphoribosyl)acetamidine cyclo-ligase (ADP-forming) (EC 6.3.3.1), no gene assigned. KEGG R04208.
- CO2 + 2 NH3 + Glyoxalate -> H2O + 2 H+ + Ureidoglycolate in the cytosol. (S)-ureidoglycolate amidohydrolase (decarboxylating) (EC 3.5.1.116, 3.5.3.19), no gene assigned. KEGG R00469.

Genes: A11Q_RS10250, A11Q_RS11900, A11Q_RS12880, A11Q_RS06820, A11Q_RS07705, A11Q_RS09510, A11Q_RS05205, A11Q_RS08190, A11Q_RS06480, A11Q_RS03700, A11Q_RS12655, A11Q_RS08590, A11Q_RS07715, A11Q_RS06710, A11Q_RS06705, A11Q_RS05465, A11Q_RS11210, A11Q_RS04500, A11Q_RS06475, A11Q_RS02430